Model Exported from COBRA Toolbox (hongzhonglu/yeast_GEM_multi_omics_analysis): Alanine, aspartate and glutamate metabolism
Organism: Saccharomyces cerevisiae S288C
13 reactions and 15 genes.

1. aspartate transaminase (r_0218)
   2-oxoglutarate + L-aspartate ⇌ L-glutamate + oxaloacetate  (cytoplasm)
   Genes: AAT2

2. L-alanine transaminase (r_0674)
   2-oxoglutarate + L-alanine ⇌ L-glutamate + pyruvate  (cytoplasm)
   Genes: ALT1

3. Monoamide of a dicarboxylic acid amidohydrolase (r_4336)
   H2O + 2-Oxoglutaramate ⇌ 2-oxoglutarate + ammonium  (cytoplasm)
   Genes: NIT3
   Note: added after new annotation (PR #142)

4. 4-aminobutyrate transaminase (r_0068)
   2-oxoglutarate + gamma-aminobutyrate → L-glutamate + succinic semialdehyde  (cytoplasm)
   Genes: UGA1

5. aspartate transaminase (r_0216)
   2-oxoglutarate + L-aspartate ⇌ L-glutamate + oxaloacetate  (cytoplasm)
   Genes: AAT2

6. glutamate dehydrogenase (NAD) (r_0470)
   H2O + L-glutamate + NAD → 2-oxoglutarate + ammonium + H+ + NADH  (cytoplasm)
   Genes: GDH2

7. glutamate dehydrogenase (NADP) (r_0471)
   2-oxoglutarate + ammonium + H+ + NADPH → H2O + L-glutamate + NADP(+)  (cytoplasm)
   Genes: GDH3 or GDH1

8. glutamine synthetase (r_0476)
   ammonium + ATP + L-glutamate → ADP + H+ + L-glutamine + phosphate  (cytoplasm)
   Genes: GLN1

9. asparagine synthase (glutamine-hydrolysing) (r_0211)
   ATP + H2O + L-aspartate + L-glutamine → AMP + diphosphate + H+ + L-asparagine + L-glutamate  (cytoplasm)
   Genes: ASN2 or ASN1

10. L-asparaginase (r_0679)
   H2O + L-asparagine → ammonium + L-aspartate  (cytoplasm)
   Genes: ASP1

11. L-Alanine:2-oxoglutarate aminotransferase (r_4226)
   2-oxoglutarate + L-alanine ⇌ L-glutamate + pyruvate  (cytoplasm)
   Genes: ALT2
   Note: added after new annotation (PR #142)

12. glutamine-fructose-6-phosphate transaminase (r_0477)
   D-fructose 6-phosphate + L-glutamine → alpha-D-glucosamine 6-phosphate + L-glutamate  (cytoplasm)
   Genes: YMR084W or GFA1
   Note: alternative MetaNetX ID MNXR124393 (PR #220)

13. succinate-semialdehyde dehydrogenase (NADP) (r_1023)
   H2O + NADP(+) + succinic semialdehyde → 2 H+ + NADPH + succinate  (cytoplasm)
   Genes: UGA2

Genes: UGA1, ASN2, ASN1, AAT2, GDH2, GDH3, GDH1, GLN1, YMR084W, GFA1, ALT1, ASP1, UGA2, ALT2, NIT3